Pathway: Degradation of aromatic compounds - Carboxydothermus hydrogenoformans
KEGG pathway chy01220
Organism: Carboxydothermus hydrogenoformans (Prokaryotes > Bacteria > Clostridia > Carboxydothermus)
Projected from a reference pathway through KEGG orthologs, so not all of it need apply to this organism.
Class: Pathway map

Microorganisms are known to be capable of degrading diverse chemical substances including man-made chemicals in the environment that are mostly aromatic compounds. This diagram illustrates combination patterns of reaction modules for biodegradation of aromatic compounds, consisting of three main types of ring dihydroxylation modules, followed by meta- or ortho-cleavage modules, together with an optional preprocessing module for converting methyl group to carboxyl group on the aromatic ring.

## Reactions
2-Hydroxymuconate <=> gamma-Oxalocrotonate (R03966, EC 5.3.2.6). Catalysed by 4-oxalocrotonate tautomerase: CHY_0734, CHY_0887.
2-Hydroxy-2,4-pentadienoate => 4-Hydroxy-2-oxopentanoate. 2-Hydroxy-2,4-pentadienoate + H2O <=> 4-Hydroxy-2-oxopentanoate (R02601, EC 4.2.1.80). Catalysed by 2-keto-4-pentenoate hydratase: CHY_1278, CHY_1322.
4-Hydroxy-2-oxopentanoate => Pyruvate + Acetaldehyde. Acetaldehyde + Pyruvate <=> 4-Hydroxy-2-oxopentanoate (R00750, EC 4.1.3.39). Catalysed by 4-hydroxy 2-oxovalerate aldolase: mhpE (CHY_1280).
Acetaldehyde => Acetyl-CoA. Acetaldehyde + CoA + NAD+ <=> Acetyl-CoA + NADH + H+ (R00228, EC 1.2.1.10). Catalysed by acetaldehyde dehydrogenase: mhpF (CHY_1279).
2-Hydroxy-5-methyl-cis,cis-muconate <=> 2-Oxo-5-methyl-cis-muconate (R05389, EC 5.3.2.6). Catalysed by 4-oxalocrotonate tautomerase: CHY_0734, CHY_0887.
Phenol => 4-Hydroxybenzoate. 4-Hydroxybenzoate <=> Phenol + CO2 (R01238, EC 4.1.1.61). Catalysed by flavin prenyltransferase: CHY_0680.
1-Hydroxymethylnaphthalene => 1-Naphthaldehyde. 1-Hydroxymethylnaphthalene + NAD+ <=> 1-Naphthaldehyde + NADH + H+ (R06917, EC 1.1.1.1). Catalysed by alcohol dehydrogenase: CHY_0925.
(2-Naphthyl)methanol => 2-Naphthaldehyde. (2-Naphthyl)methanol + NAD+ <=> 2-Naphthaldehyde + NADH + H+ (R06927, EC 1.1.1.1). Catalysed by alcohol dehydrogenase: CHY_0925.
